Amino sugar and nucleotide sugar metabolism in Chloroflexus aggregans DSM 9485
Subsystem of KBase model GCF_000021945.1, a genome-scale metabolic model of Chloroflexus aggregans DSM 9485. It holds 7 reactions and 11 genes.
The model file names no subsystems; reactions are grouped by the subsystem or pathway that their identifiers have in BiGG, VMH, KEGG or MetaCyc, so a group may be only a fragment of its pathway.

1. UDP-N-acetyl-D-glucosamine 2-epimerase (rxn00292_c0), EC 3.2.1.183, 5.1.3.14
   H2O + UDP-N-acetylglucosamine → UDP + N-Acetyl-D-mannosamine  (cytosol)
   Genes: CAGG_RS09785 and CAGG_RS19280 and CAGG_RS04040

2. UDP-N-acetyl-D-glucosamine 4-epimerase (rxn00295_c0), EC 5.1.3.2, 5.1.3.7
   UDP-N-acetylglucosamine ⇌ UDP-N-acetyl-D-galactosamine  (cytosol)
   Genes: CAGG_RS07660 and CAGG_RS00605 and CAGG_RS09520 and CAGG_RS10660 and CAGG_RS13765 and CAGG_RS10675

3. UDP-N-acetyl-D-glucosamine 2-epimerase (rxn00297_c0), EC 5.1.3.14
   UDP-N-acetylglucosamine ⇌ UDP-N-acetyl-D-mannosamine  (cytosol)
   Genes: CAGG_RS09785 and CAGG_RS19280 and CAGG_RS04040

4. UDP-N-acetylmuramate:NADP+ oxidoreductase (rxn02285_c0), EC 1.1.1.158, 1.3.1.98
   NADP + UDP-MurNAc ⇌ NADPH + H+ + UDP-N-acetylglucosamine enolpyruvate  (cytosol)
   Genes: CAGG_RS14235

5. Phosphoenolpyruvate:UDP-N-acetyl-D-glucosamine 1-carboxyvinyl-transferase (rxn00461_c0), EC 2.5.1.7
   UDP-N-acetylglucosamine + Phosphoenolpyruvate ⇌ Phosphate + UDP-N-acetylglucosamine enolpyruvate  (cytosol)
   Genes: CAGG_RS12725

6. Acetyl-CoA:D-glucosamine-6-phosphate N-acetyltransferase (rxn01483_c0), EC 2.3.1.4
   Acetyl-CoA + D-Glucosamine phosphate → CoA + H+ + N-Acetyl-D-glucosamine 6-phosphate  (cytosol)

7. N-Acetyl-D-glucosamine 1-phosphate 1,6-phosphomutase (rxn01505_c0), EC 5.4.2.3
   N-Acetyl-D-glucosamine 6-phosphate → N-Acetyl-D-glucosamine1-phosphate  (cytosol)